376_genome (pavan-kumar-s/community_modelling): L-threonine degradation IV
Organism: an organism or community that the file does not name
4 reactions and 1 gene.

reaction | equation | compartment | EC | gene rule | PMID
L-threonine acetaldehyde-lyase (glycine-forming) | L-Threonine => Acetaldehyde + Glycine | cytosol | 4.1.2.48, 4.1.2.5 | NODE_5_42974_43993 | -
L-Allothreonine acetaldehyde-lyase | L-Allothreonine <=> Acetaldehyde + Glycine | cytosol | 4.1.2.48, 4.1.2.5 | NODE_5_42974_43993 | -
acetaldehyde:NAD+ oxidoreductase (CoA-acetylating) | NAD + CoA + Acetaldehyde <=> H+ + NADH + Acetyl-CoA | cytosol | 1.2.1.10 | - | -
butanal:NAD+ oxidoreductase (CoA-acylating) | NAD + CoA + Butanal <=> H+ + NADH + Butyryl-CoA | cytosol | 1.2.1.10 | - | -